One subsystem of Generated by homology with MetaCyc database (JunGeng/Microbiota-D3), a genome-scale metabolic model of Fusobacterium periodonticum: 3 reactions and 1 gene.

1. HMP kinase;4-amino-2-methyl-5-hydroxymethylpyrimidine kinase;hydroxymethylpyrimidine (HMP) kinase, EC 2.7.1.49
   ATP + 4-amino-2-methyl-5-pyrimidinemethanol -> ADP + 4-amino-2-methyl-5-(phosphooxymethyl)pyrimidine + H+  (system)
   Genes: WP_008794153.1

2. 4-amino-2-methyl-5-phosphomethylpyrimidine kinase;HMP-P kinase;4-amino-2-methyl-5-hydroxymethylpyrimidine phosphate kinase;hydroxymethylpyrimidine phosphate (HMP-P) kinase, EC 2.7.4.7
   4-amino-2-methyl-5-(phosphooxymethyl)pyrimidine + ATP -> ADP + 4-amino-2-methyl-5-(diphosphooxymethyl)pyrimidine  (system)
   Genes: WP_008794153.1

3. TMP diphosphorylase;thiamine-phosphate diphosphorylase;thiamine monophosphate pyrophosphorylase;thiamine phosphate synthase, EC 2.5.1.3
   4-amino-2-methyl-5-(diphosphooxymethyl)pyrimidine + H+ + 4-methyl-5-(2-phosphooxyethyl)thiazole -> diphosphate + thiamine phosphate  (system)
   Genes: WP_008794153.1

Subsystem: thiamine formation from pyrithiamine and oxythiamine (yeast)